Caprolactam degradation - Tardiphaga sp. vice278
KEGG pathway tarc00930
Organism: Tardiphaga sp. vice278 (Prokaryotes > Bacteria > Alphaproteobacteria > Tardiphaga)
Projected from a reference pathway through KEGG orthologs, so not all of it need apply to this organism.
Only part of this genome's gene assignments is listed here.
Class: Metabolism > Xenobiotics biodegradation and metabolism

Reactions:
  epsilon-Caprolactone => 6-Hydroxyhexanoic acid. epsilon-Caprolactone + H2O <=> 6-Hydroxyhexanoic acid (R03751, EC 3.1.1.17). Catalysed by gluconolactonase: FNL53_18985.
